One subsystem of Path2Models BMID000000142837, a genome-scale metabolic model of Chlamydia trachomatis L2b/Ams4: 7 reactions and 4 genes.
The model assigns no subsystems; reactions are grouped by the KEGG pathway of their KEGG reaction, so a group may be only a fragment of its pathway. Arrows are two-way because the pipeline did not curate directions.

1. R07765, EC 1.3.1.93
   H(+) + NADH(2-) + (2E)-Octadecenoyl-[acp] ⇌ Octadecanoyl-[acyl-carrier protein] + NAD(+)  (intracellular)
   Genes: L2BAMS4_00105

2. R07764, EC 4.2.1.134
   H2O + (2E)-Octadecenoyl-[acp] ⇌ 3-Hydroxyoctadecanoyl-[acp]  (intracellular)
   Genes: L2BAMS4_00559

3. R07763, EC 1.1.1.100
   H(+) + 3-Oxostearoyl-[acp] + NADPH ⇌ 3-Hydroxyoctadecanoyl-[acp] + NADP(+)  (intracellular)
   Genes: L2BAMS4_00243

4. R07759, EC 1.1.1.-, 1.1.1.211, 1.1.1.330
   H(+) + 3-oxooctadecanoyl-CoA(4-) + NADPH ⇌ 3-hydroxyoctadecanoyl-CoA(4-) + NADP(+)  (intracellular)
   Genes: L2BAMS4_00243

5. R07762, EC 2.3.1.179, 2.3.1.199, 2.3.1.41
   CO(2) + 3-Oxostearoyl-[acp] + holo-[acyl-carrier protein] ⇌ carboxyacetyl-[acyl-carrier protein] + palmitoyl-[acyl-carrier protein]  (intracellular)
   Genes: L2BAMS4_00818

6. Stearoyl-CoA hydrolase, EC 3.1.2.2, 3.1.2.20
   H2O + stearoyl-CoA(4-) ⇌ H(+) + CoA + stearate  (intracellular)

7. Palmitoyl-CoA hydrolase, EC 3.1.2.2, 3.1.2.22
   H2O + palmitoyl-CoA ⇌ H(+) + palmitate + CoA  (intracellular)

Genes: L2BAMS4_00105, L2BAMS4_00559, L2BAMS4_00818, L2BAMS4_00243

Subsystem: Biosynthesis of unsaturated fatty acids